One subsystem of blankName (QuantitativeBiology/ai-hackathon-humangem), a genome-scale metabolic model of Homo sapiens: 51 reactions and 27 genes.

- LacCer pool + UDP-N-acetylglucosamine -> H+ + lc3Cer + UDP in the cytosol. MAR00859 (EC 2.4.1.206), encoded by B3GNT5. KEGG R05971; MetaNetX MNXR108924.
- lc3Cer + UDP-galactose -> H+ + lc4Cer + UDP in the cytosol. MAR00860 (EC 2.4.1.86), encoded by B3GALT2 or B3GALT1 or B3GALT5. KEGG R06006; MetaNetX MNXR96168.
- CMP-N-acetylneuraminate + lc4Cer -> 3-isoLM1 + CMP in the cytosol. MAR00861 (EC 2.4.99.6), encoded by ST3GAL4 or ST3GAL3. KEGG R06153; MetaNetX MNXR110039.
- 3-isoLM1 + GDP-L-fucose -> fuc-3-isoLM1 + GDP + H+ in the cytosol. MAR00862 (EC 2.4.1.65), encoded by FUT5 or FUT6 or FUT3. KEGG R06165; MetaNetX MNXR110044.
- GDP-L-fucose + lc4Cer -> fuc-Lc4Cer + GDP + H+ in the cytosol. MAR00863 (EC 2.4.1.65), encoded by FUT5 or FUT6 or FUT3. KEGG R06155; MetaNetX MNXR99734.
- GDP-L-fucose + lc4Cer -> GDP + H+ + IV2Fuc-Lc4Cer in the cytosol. MAR00864 (EC 2.4.1.69), encoded by FUT1 or FUT2. KEGG R06156; MetaNetX MNXR109021.
- IV2Fuc-Lc4Cer + UDP-N-acetyl-D-galactosamine -> H+ + type I A glycolipid + UDP in the cytosol. MAR00867 (EC 2.4.1.40), encoded by ABO. KEGG R06167; MetaNetX MNXR110046.
- GDP-L-fucose + type I A glycolipid -> fucacgalfucgalacglcgalgluside heparan sulfate + GDP + H+ in the cytosol. MAR00870 (EC 2.4.1.65), encoded by FUT5 or FUT6 or FUT3. KEGG R06162; MetaNetX MNXR110041.
- IV2Fuc-Lc4Cer + UDP-galactose -> H+ + type I B glycolipid + UDP in the cytosol. MAR00868 (EC 2.4.1.37), encoded by ABO. KEGG R06168; MetaNetX MNXR109321.
- G00040 + GDP + H+ <-> GDP-L-fucose + type I B glycolipid in the cytosol. MAR00873 (EC 2.4.1.65), encoded by FUT5 or FUT6 or FUT3. KEGG R06164; MetaNetX MNXR110043.
- G00038 + GDP-L-fucose -> GDP + H+ + type I B glycolipid in the cytosol. Galactoside alpha-1,2-L-fucosyltransferase (EC 2.4.1.69), encoded by FUT1 or FUT2. KEGG R06170; MetaNetX MNXR110048.
- GDP-L-fucose + IV2Fuc-Lc4Cer -> GDP + H+ + IV2Fuc,III4Fuc-Lc4Cer in the cytosol. MAR00871 (EC 2.4.1.65), encoded by FUT5 or FUT6 or FUT3. KEGG R06163; MetaNetX MNXR110042.
- GDP-L-fucose + sialyl-3-paragloboside -> GDP + H+ + IV3NeuAc,III3Fuc-nLc4Cer in the cytosol. MAR00878 (EC 2.4.1.152, 2.4.1.-), encoded by FUT9 or FUT7 or FUT4. KEGG R06075; MetaNetX MNXR99750.
- GDP-L-fucose + nLc5Cer(G00051) -> GDP + H+ + type II B antigen in the cytosol. MAR00880 (EC 2.4.1.69), encoded by FUT1 or FUT2. KEGG R06027; MetaNetX MNXR109991.
- GDP-L-fucose + IV2Fuc-nLc4Cer -> GDP + H+ + III3,IV2Fuc-nLc4Cer in the cytosol. MAR00882 (EC 2.4.1.152, 2.4.1.-), encoded by FUT9 or FUT7 or FUT4. KEGG R06095; MetaNetX MNXR99752.
- GDP-L-fucose + paragloboside -> GDP + H+ + IV2Fuc-nLc4Cer in the cytosol. MAR00883 (EC 2.4.1.69), encoded by FUT1 or FUT2. KEGG R06024; MetaNetX MNXR99724.
- IV2Fuc-nLc4Cer + UDP-galactose -> H+ + type II B antigen + UDP in the cytosol. MAR00881 (EC 2.4.1.37), encoded by ABO. KEGG R06029; MetaNetX MNXR109993.
- IV2Fuc-nLc4Cer + UDP-N-acetyl-D-galactosamine -> H+ + type II A antigen + UDP in the cytosol. MAR00884 (EC 2.4.1.40), encoded by ABO. KEGG R06187; MetaNetX MNXR110055.
- type II A antigen + UDP-galactose -> G00057 + H+ + UDP in the cytosol. MAR00885 (EC 2.4.1.-), no gene assigned. KEGG R06198; MetaNetX MNXR110063.
- G00057 + GDP-L-fucose -> GDP + H+ + type III H glycolipid in the cytosol. MAR00886 (EC 2.4.1.69), encoded by FUT1 or FUT2. KEGG R06031; MetaNetX MNXR109995.
- type III H glycolipid + UDP-N-acetyl-D-galactosamine -> H+ + type III A glycolipid + UDP in the cytosol. MAR00887 (EC 2.4.1.40), encoded by ABO. KEGG R06197; MetaNetX MNXR95177.
- GDP-L-fucose + paragloboside -> GDP + H+ + III3Fuc-nLc4Cer in the cytosol. MAR00888 (EC 2.4.1.152, 2.4.1.65, 2.4.1.-), encoded by FUT5 or FUT6 or FUT3 or FUT9 or FUT4. KEGG R06025; MetaNetX MNXR99748.
- GDP-L-fucose + nLc8Cer -> G00084 + GDP + H+ in the cytosol. MAR00893 (EC 2.4.1.152, 2.4.1.65, 2.4.1.-), encoded by FUT5 or FUT6 or FUT3 or FUT9 or FUT4. KEGG R06039; MetaNetX MNXR110000.
- G00084 + GDP-L-fucose -> G00085 + GDP + H+ in the cytosol. MAR00894 (EC 2.4.1.152, 2.4.1.65, 2.4.1.-), encoded by FUT5 or FUT6 or FUT3 or FUT9 or FUT4. KEGG R06222; MetaNetX MNXR110077.
- G00085 + GDP-L-fucose -> G00086 + GDP + H+ in the cytosol. MAR00895 (EC 2.4.1.152, 2.4.1.65, 2.4.1.-), encoded by FUT5 or FUT6 or FUT3 or FUT9 or FUT4. KEGG R06224; MetaNetX MNXR110078.
- GDP-L-fucose + nLc6Cer -> GDP + H+ + V3Fuc-nLc6Cer in the cytosol. MAR00896 (EC 2.4.1.152, 2.4.1.65, 2.4.1.-), encoded by FUT5 or FUT6 or FUT3 or FUT9 or FUT4. KEGG R06038; MetaNetX MNXR109999.
- GDP-L-fucose + V3Fuc-nLc6Cer -> GDP + H+ + V3Fuc,III3Fuc-nLc6Cer in the cytosol. MAR00897 (EC 2.4.1.152, 2.4.1.65, 2.4.1.-), encoded by FUT5 or FUT6 or FUT3 or FUT9 or FUT4. KEGG R06221; MetaNetX MNXR99760.
- GDP-L-fucose + nLc6Cer -> GDP + H+ + VI2Fuc-nLc6 in the cytosol. MAR00898 (EC 2.4.1.69), encoded by FUT1 or FUT2. KEGG R06035; MetaNetX MNXR109997.
- GDP-L-fucose + VI2Fuc-nLc6 -> G00081 + GDP + H+ in the cytosol. MAR00899 (EC 2.4.1.152, 2.4.1.65, 2.4.1.-), encoded by FUT5 or FUT6 or FUT3 or FUT9 or FUT4. KEGG R06076; MetaNetX MNXR110017.
- G00081 + GDP-L-fucose -> G00082 + GDP + H+ in the cytosol. MAR00900 (EC 2.4.1.152, 2.4.1.65, 2.4.1.-), encoded by FUT5 or FUT6 or FUT3 or FUT9 or FUT4. KEGG R06227; MetaNetX MNXR110080.
- UDP-galactose + VI2Fuc-nLc6 -> G00083 + H+ + UDP in the cytosol. MAR00901 (EC 2.4.1.37), encoded by ABO. KEGG R06190; MetaNetX MNXR110057.
- UDP-N-acetyl-D-galactosamine + VI2Fuc-nLc6 -> G00072 + H+ + UDP in the cytosol. MAR00902 (EC 2.4.1.40), encoded by ABO. KEGG R06193; MetaNetX MNXR110060.
- G00072 + UDP-galactose -> G00073 + H+ + UDP in the cytosol. MAR00903 (EC 2.4.1.-), no gene assigned. KEGG R06192; MetaNetX MNXR110059.
- G00073 + GDP-L-fucose -> G00074 + GDP + H+ in the cytosol. MAR00904 (EC 2.4.1.69), encoded by FUT1 or FUT2. KEGG R06041; MetaNetX MNXR110001.
- G00074 + UDP-N-acetyl-D-galactosamine -> H+ + type IIIAb + UDP in the cytosol. MAR00905 (EC 2.4.1.40), encoded by ABO. KEGG R06191; MetaNetX MNXR110058.
- GDP-L-fucose + iso-nLc8Cer -> GDP + H+ + monofucosyllactoisooctaosylceramide in the cytosol. MAR00908 (EC 2.4.1.69), encoded by FUT1 or FUT2. KEGG R06085; MetaNetX MNXR110026.
- GDP-L-fucose + monofucosyllactoisooctaosylceramide -> G00079 + GDP + H+ in the cytosol. MAR00909 (EC 2.4.1.69), encoded by FUT1 or FUT2. KEGG R06086; MetaNetX MNXR110027.
- GDP-L-fucose + nLc6Cer -> GDP + H+ + III3Fuc-nLc6Cer in the cytosol. MAR00911 (EC 2.4.1.152, 2.4.1.65, 2.4.1.-), encoded by FUT5 or FUT6 or FUT3 or FUT9 or FUT4. KEGG R06230; MetaNetX MNXR110081.
- lc4Cer + UDP-galactose -> G00038 + H+ + UDP in the cytosol. MAR00865 (EC 2.4.1.87), encoded by GBGT1. KEGG R06169; MetaNetX MNXR110047.
- lc3Cer + UDP-galactose -> H+ + paragloboside + UDP in the cytosol. MAR00875 (EC 2.4.1.-), encoded by B4GALT1 or B4GALT2 or B4GALT4 or B4GALT3. Rhea 31499; KEGG R05977; MetaNetX MNXR96174.
- CMP-N-acetylneuraminate + paragloboside -> CMP + H+ + sialyl-3-paragloboside in the cytosol. MAR00876 (EC 2.4.99.10), encoded by ST3GAL6. Rhea 18913; KEGG R06026; MetaNetX MNXR104552.
- CMP-N-acetylneuraminate + sialyl-3-paragloboside -> 3,8-LD1 + CMP + H+ in the cytosol. MAR00877 (EC 2.4.99.8), encoded by ST8SIA1. KEGG R06032; MetaNetX MNXR104591.
- paragloboside + UDP-galactose -> H+ + nLc5Cer(G00051) + UDP in the cytosol. MAR00879 (EC 2.4.1.87), encoded by GBGT1. KEGG R05978; MetaNetX MNXR109969.
- paragloboside + UDP-N-acetylglucosamine -> H+ + nLc5Cer + UDP in the cytosol. MAR00889 (EC 2.4.1.149, 2.4.1.-), encoded by B3GNT2 or B4GAT1 or B3GNT4 or B3GNT3. KEGG R05975; MetaNetX MNXR109028.
- nLc5Cer + UDP-galactose -> H+ + nLc6Cer + UDP in the cytosol. MAR00890 (EC 2.4.1.-), encoded by B4GALT1 or B4GALT2 or B4GALT4 or B4GALT3. KEGG R06033; MetaNetX MNXR109996.
- nLc6Cer + UDP-N-acetylglucosamine -> H+ + nLc7Cer + UDP in the cytosol. MAR00891 (EC 2.4.1.149, 2.4.1.-), encoded by B3GNT2 or B4GAT1 or B3GNT4 or B3GNT3. KEGG R05974; MetaNetX MNXR109967.
- nLc7Cer + UDP-galactose -> H+ + nLc8Cer + UDP in the cytosol. MAR00892 (EC 2.4.1.-), encoded by B3GNT3. KEGG R06097; MetaNetX MNXR96184.
- nLc6Cer + UDP-N-acetylglucosamine -> G00077 + H+ + UDP in the cytosol. MAR00906 (EC 2.4.1.150), encoded by GCNT2. KEGG R06189; MetaNetX MNXR110056.
- G00077 + UDP-galactose -> H+ + iso-nLc8Cer + UDP in the cytosol. MAR00907 (EC 2.4.1.-), no gene assigned. KEGG R06021; MetaNetX MNXR109988.
- CMP-N-acetylneuraminate + nLc6Cer -> CMP + H+ + VI3NeuAc-nLc6Cer in the cytosol. MAR00910 (EC 2.4.99.10), encoded by ST3GAL6. KEGG R06037; MetaNetX MNXR109998.
- sphingosine + UDP-galactose <-> H+ + psychosine + UDP in the cytosol. UDP-alpha-D-galactose:sphingosine 1-beta-galactosyltransferase (EC 2.4.1.23), no gene assigned. Rhea 19485; KEGG R01928; MetaNetX MNXR107235.

Genes: B3GNT5, B3GALT2, B3GALT1, B3GALT5, ST3GAL4, ST3GAL3, FUT5, FUT6, FUT3, FUT1, FUT2, GBGT1, ABO, B4GALT1, B4GALT2, B4GALT4, B4GALT3, ST3GAL6, ST8SIA1, FUT9, FUT7, FUT4, B3GNT2, B4GAT1, B3GNT4, B3GNT3, GCNT2

Subsystem: Glycosphingolipid biosynthesis-lacto and neolacto series